SRR9274896.asm1 (Gibbons-Lab/2021_microbiome_course_data): Redox Metabolism
Organism: an organism or community that the file does not name
6 reactions and 6 genes.
The model file names no subsystems; reactions are grouped by the subsystem or pathway that their identifiers have in BiGG, VMH, KEGG or MetaCyc, so a group may be only a fragment of its pathway.

1. CYTBD2
   2 H+ [cytosol] + Menaquinol 8 [cytosol] + 0.5 O2 [cytosol] -> H2O [cytosol] + 2 H+ [extracellular space] + Menaquinone 8 [cytosol]
   Genes: k141_638_50

2. MYCTR
   2 Mycothiol (reduced) + NADP+ <-> H+ + Mycothiol (oxidized - dimer) + NADPH  (cytosol)
   Genes: k141_380_3

3. MYCTR2
   Oxidized glutathione + 2 Mycothiol (reduced) -> 2 Reduced glutathione + Mycothiol (oxidized - dimer)  (cytosol)
   Genes: k141_380_3

4. Nitronate Monooxygenase
   Ethanolamine + Reduced FMN + O2 -> Acetaldehyde + FMN C17H19N4O9P + Nitrite + 6 H+  (cytosol)
   Genes: k141_1094_2 or k141_149_11

5. CMCBTFL
   Carboxymycobactin T (R=8 carbon, final carbon is carboxyl group) [cytosol] + Iron (Fe3+) [extracellular space] -> Iron(III) chelated carboxymycobactin T (R=8 carbon, final carbon is carboxyl group) [cytosol]
   Genes: k141_523_12 and k141_523_13

6. CMCBTFU
   Iron(III) chelated carboxymycobactin T (R=8 carbon, final carbon is carboxyl group) -> Carboxymycobactin T (R=8 carbon, final carbon is carboxyl group) + Iron (Fe3+) + H+  (cytosol)
   Genes: k141_523_12 and k141_523_13